Acarbose and validamycin biosynthesis - Chryseobacterium sp. C-71
KEGG pathway ctur00525
Organism: Chryseobacterium sp. C-71 (Prokaryotes > Bacteria > Bacteroidota > Chryseobacterium)
Genes are placed on KEGG's reference pathway by orthology. The organism may not use every step.
Class: Metabolism > Biosynthesis of other secondary metabolites

Reactions:
* D-Glucose 1-phosphate => dTDP-glucose. dTTP + D-Glucose 1-phosphate <=> Diphosphate + dTDP-glucose (R02328, EC 2.7.7.24). Catalysed by glucose-1-phosphate thymidylyltransferase: rfbA (LNP04_12930), LNP04_13950.
* dTDP-glucose => dTDP-4-oxo-6-deoxy-D-glucose. dTDP-glucose <=> dTDP-4-oxo-6-deoxy-D-glucose + H2O (R06513, EC 4.2.1.46). Catalysed by dTDP-glucose 4,6-dehydratase: rfbB (LNP04_12940).
